One subsystem of JX_bin_5_pep (JianfengLiu1/Biohydrogen_GEMs_iMeta), a genome-scale metabolic model of an organism or community that the file does not name: 35 reactions and 11 genes.
The model file names no subsystems; reactions are grouped by the subsystem or pathway that their identifiers have in BiGG, VMH, KEGG or MetaCyc, so a group may be only a fragment of its pathway.

1. 2-Acyl-sn-glycero-3-phosphatidate (n-C12:0) transporter via facilitated diffusion (periplasm)
   2-dodecanoyl-sn-glycerol 3-phosphate [periplasm] -> 2-dodecanoyl-sn-glycerol 3-phosphate [cytosol]

2. 2-Acyl-sn-glycero-3-phosphatidate (n-C16:1) transporter via facilitated diffusion (periplasm)
   2-hexadec-9-enoyl-sn-glycerol 3-phosphate [periplasm] -> 2-hexadec-9-enoyl-sn-glycerol 3-phosphate [cytosol]

3. 2-Acyl-sn-glycero-3-phosphoglycerol (n-C12:0) transporter via facilitated diffusion (periplasm)
   2-Acyl-sn-glycero-3-phosphoglycerol (n-C12:0) [periplasm] -> 2-Acyl-sn-glycero-3-phosphoglycerol (n-C12:0) [cytosol]

4. 2-Acyl-sn-glycero-3-phosphoglycerol (n-C14:1) transporter via facilitated diffusion (periplasm)
   2-Acyl-sn-glycero-3-phosphoglycerol (n-C14:1) [periplasm] -> 2-Acyl-sn-glycero-3-phosphoglycerol (n-C14:1) [cytosol]

5. Cadmium (Cd+2) transport out via proton antiport (periplasm)
   Cadmium [cytosol] + H+ [periplasm] + Potassium [periplasm] -> Cadmium [periplasm] + H+ [cytosol] + Potassium [cytosol]
   Genes: JX_bin_5_GM001631

6. CO2 transporter via diffusion (periplasm)
   CO2 [periplasm] <-> CO2 [cytosol]
   Genes: none (spontaneous)

7. Co transport via diffusion (periplasm to cytosol)
   Carbon monoxide [periplasm] <-> Carbon monoxide [cytosol]
   Genes: none (spontaneous)

8. D-alanine transport in via proton symport (periplasm)
   D-Alanine [periplasm] + H+ [periplasm] -> D-Alanine [cytosol] + H+ [cytosol]

9. Iron (III) transport via ABC system (GTP) (periplasm)
   Iron (Fe3+) [periplasm] + GTP [cytosol] + H2O [cytosol] -> Iron (Fe3+) [cytosol] + GDP [cytosol] + H+ [cytosol] + Phosphate [cytosol]
   Genes: JX_bin_5_GM000498

10. Formate transport via diffusion (cytoplasm to periplasm)
   Formate [cytosol] -> Formate [periplasm]

11. L-glutamate transport via ABC system (periplasm), EC 3.6.3.21
   ATP [cytosol] + L-Glutamate [periplasm] + H2O [cytosol] -> ADP [cytosol] + L-Glutamate [cytosol] + H+ [cytosol] + Phosphate [cytosol]
   Genes: JX_bin_5_GM000630

12. L-glutamate transport via proton symport, reversible (periplasm)
   L-Glutamate [periplasm] + H+ [periplasm] -> L-Glutamate [cytosol] + H+ [cytosol]
   Genes: JX_bin_5_GM001041

13. Na+/glutamate symport (periplasm)
   L-Glutamate [periplasm] + Sodium [periplasm] -> L-Glutamate [cytosol] + Sodium [cytosol]
   Genes: JX_bin_5_GM001041

14. Glycine betaine transport via proton antiport (periplasm)
   Glycine betaine [cytosol] + H+ [periplasm] -> Glycine betaine [periplasm] + H+ [cytosol]

15. H2O transport via diffusion (periplasm)
   H2O [periplasm] <-> H2O [cytosol]
   Genes: none (spontaneous)

16. Hydrogen transport diffusion (periplasm)
   Hydrogen [periplasm] <-> Hydrogen [cytosol]
   Genes: JX_bin_5_GM001594 (can also be spontaneous)

17. L-leucine transport via ABC system (periplasm)
   ATP [cytosol] + H2O [cytosol] + L-Leucine [periplasm] -> ADP [cytosol] + H+ [cytosol] + L-Leucine [cytosol] + Phosphate [cytosol]
   Genes: JX_bin_5_GM000117 or JX_bin_5_GM000630

18. Melibiose transport in via symport (periplasm)
   H+ [periplasm] + Melibiose [periplasm] -> H+ [cytosol] + Melibiose [cytosol]
   Genes: JX_bin_5_GM000120 or JX_bin_5_GM000235

19. Methanol reversible transport via diffusion (periplasm)
   Methanol [periplasm] <-> Methanol [cytosol]
   Genes: none (spontaneous)

20. Phosphatidate transport via ABC system (n-C12:0, periplasm)
   ATP [cytosol] + H2O [cytosol] + 1,2-didodecanoyl-sn-glycerol 3-phosphate [cytosol] -> ADP [cytosol] + H+ [cytosol] + 1,2-didodecanoyl-sn-glycerol 3-phosphate [periplasm] + Phosphate [cytosol]
   Genes: JX_bin_5_GM000118

21. Phosphatidate transport via ABC system (n-C16:1, periplasm)
   ATP [cytosol] + H2O [cytosol] + 1,2-dihexadec-9-enoyl-sn-glycerol 3-phosphate [cytosol] -> ADP [cytosol] + H+ [cytosol] + 1,2-dihexadec-9-enoyl-sn-glycerol 3-phosphate [periplasm] + Phosphate [cytosol]
   Genes: JX_bin_5_GM000118

22. Phosphatidylglycerol transport via ABC system (n-C12:0, periplasm)
   ATP [cytosol] + H2O [cytosol] + Phosphatidylglycerol (didodecanoyl, n-C12:0) [cytosol] -> ADP [cytosol] + H+ [cytosol] + Phosphatidylglycerol (didodecanoyl, n-C12:0) [periplasm] + Phosphate [cytosol]
   Genes: JX_bin_5_GM000118

23. Phosphatidylglycerol transport via ABC system (n-C14:1, periplasm)
   ATP [cytosol] + H2O [cytosol] + Phosphatidylglycerol (ditetradec-7-enoyl, n-C14:1) [cytosol] -> ADP [cytosol] + H+ [cytosol] + Phosphatidylglycerol (ditetradec-7-enoyl, n-C14:1) [periplasm] + Phosphate [cytosol]
   Genes: JX_bin_5_GM000118

24. Phosphatidylglycerophosphate transport via ABC system (n-C12:0, periplasm)
   ATP [cytosol] + H2O [cytosol] + Phosphatidylglycerophosphate (didodecanoyl, n-C12:0) [cytosol] -> ADP [cytosol] + H+ [cytosol] + Phosphatidylglycerophosphate (didodecanoyl, n-C12:0) [periplasm] + Phosphate [cytosol]
   Genes: JX_bin_5_GM000118

25. Phosphate transport in via three Na+ symporter (periplasm)
   3 Sodium [periplasm] + Phosphate [periplasm] -> 3 Sodium [cytosol] + Phosphate [cytosol]

26. Inorganic diphosphatase (one proton translocation) (periplasm), EC 3.6.1.1
   H2O [cytosol] + Diphosphate [cytosol] -> H+ [periplasm] + 2 Phosphate [cytosol]
   Genes: JX_bin_5_GM001664

27. Putrescine transport via ABC system (periplasm), EC 3.6.3.31
   ATP [cytosol] + H2O [cytosol] + Putrescine [periplasm] -> ADP [cytosol] + H+ [cytosol] + Phosphate [cytosol] + Putrescine [cytosol]
   Genes: JX_bin_5_GM000117

28. Putrescine transport in via proton symport
   H+ [periplasm] + Putrescine [periplasm] -> H+ [cytosol] + Putrescine [cytosol]
   Genes: JX_bin_5_GM001190

29. R 3 Hydroxy acid transport diffusion C70   periplasm
   3 hydroxyheptanoic acid [periplasm] <-> 3 hydroxyheptanoic acid [cytosol]

30. Sulfite transport via ABC system (periplasm)
   ATP [cytosol] + H2O [cytosol] + Sulfite [periplasm] -> ADP [cytosol] + H+ [cytosol] + Phosphate [cytosol] + Sulfite [cytosol]
   Genes: JX_bin_5_GM000117

31. Zinc transport out via antiport (periplasm)
   H+ [periplasm] + Potassium [periplasm] + Zinc [cytosol] -> H+ [cytosol] + Potassium [cytosol] + Zinc [periplasm]
   Genes: JX_bin_5_GM001631

32. Iron (II) transport via ABC system (GTP) (periplasm)
   Fe2+ [periplasm] + GTP [cytosol] + H2O [cytosol] -> Fe2+ [cytosol] + GDP [cytosol] + H+ [cytosol] + Phosphate [cytosol]
   Genes: JX_bin_5_GM000498

33. Iron(II) transport out via antiport (periplasm)
   Fe2+ [cytosol] + H+ [periplasm] + Potassium [periplasm] -> Fe2+ [periplasm] + H+ [cytosol] + Potassium [cytosol]
   Genes: JX_bin_5_GM001631

34. L-valine transport via ABC system (periplasm)
   ATP [cytosol] + H2O [cytosol] + L-Valine [periplasm] -> ADP [cytosol] + H+ [cytosol] + Phosphate [cytosol] + L-Valine [cytosol]
   Genes: JX_bin_5_GM000117 or JX_bin_5_GM000630

35. L-valine transport out via proton antiport (periplasm)
   H+ [periplasm] + L-Valine [cytosol] -> H+ [cytosol] + L-Valine [periplasm]

Subsystem: Transport, Inner Membrane